RNA polymerase - Novosphingobium sp. ES2-1
KEGG pathway novo03020
Organism: Novosphingobium sp. ES2-1 (Prokaryotes > Bacteria > Alphaproteobacteria > Novosphingobium)
Genes are placed on KEGG's reference pathway by orthology. The organism may not use every step.
Only part of this genome's gene assignments is listed here.
Class: Genetic Information Processing > Transcription

Genes
* IM701_04960: DNA-directed RNA polymerase subunit alpha [K03040; EC 2.7.7.6]
* rpoB (IM701_14720): (GenBank) DNA-directed RNA polymerase subunit beta [K03043; EC 2.7.7.6]
* rpoC (IM701_14715): (GenBank) DNA-directed RNA polymerase subunit beta' [K03046; EC 2.7.7.6]
* IM701_15315: DNA-directed RNA polymerase subunit omega [K03060; EC 2.7.7.6]
